One subsystem of 1235829.3 (emmamglass/PATHGENN), a genome-scale metabolic model of Streptococcus pyogenes A20: 4 reactions and 3 genes.
The model file names no subsystems; reactions are grouped by the subsystem or pathway that their identifiers have in BiGG, VMH, KEGG or MetaCyc, so a group may be only a fragment of its pathway.
Identifiers like mauu:NCTC10437_03750 are KEGG genes, often of other species, which seem to stand in for this genome's matching genes.

1. D-Chiro-Inositol:Nad+ Oxidoreductase, EC 1.1.1.18, 1.1.1.369
   (+)-chiro-inositol + NAD <=> (2R,3R,4S,5S,6R)-2,3,4,5,6-pentahydroxycyclohexanone + NADH + H+  (cytosol)
   Genes: mauu:NCTC10437_03750

2. 1D-myo-Inositol 1-phosphate phosphohydrolase, EC 3.1.3.25
   Inositol 1-phosphate + H2O => Phosphate + L-Inositol  (cytosol)
   Genes: spy:SPy_1247

3. 1D-myo-Inositol 4-phosphate phosphohydrolase, EC 3.1.3.25
   Inositol 4-phosphate + H2O => Phosphate + L-Inositol  (cytosol)
   Genes: spy:SPy_1247

4. scyllo-inositol:NADP+ oxidoreductase, EC 1.1.1.-, 1.1.1.371
   scyllo-Inositol + NADP <=> NADPH + H+ + 2-Inosose  (cytosol)
   Genes: spya:A20_0413

Genes: mauu:NCTC10437_03750, spy:SPy_1247, spya:A20_0413

Subsystem: Inositol phosphate metabolism